# Cardiolipin Biosynthesis CL(i-12:0/a-21:0/i-18:0/i-15:0)[rac] (SMP0424370)

Organism: Mus musculus
Category: Metabolite Pathway / Metabolic

## Description
Cardiolipin (CL) is an important component of the inner mitochondrial membrane where it constitutes about 20% of the total lipid composition. It is essential for the optimal function of numerous enzymes that are involved in mitochondrial energy metabolism (Wikipedia). Cardiolipin biosynthesis occurs mainly in the mitochondria, but there also exists an alternative synthesis route for CDP-diacylglycerol that takes place in the endoplasmic reticulum. This second route may supplement this pathway. All membrane-localized enzymes are coloured dark green in the image. First, dihydroxyacetone phosphate (or glycerone phosphate) from glycolysis is used by the cytosolic enzyme glycerol-3-phosphate dehydrogenase [NAD(+)] to synthesize sn-glycerol 3-phosphate. Second, the mitochondrial outer membrane enzyme glycerol-3-phosphate acyltransferase esterifies an acyl-group to the sn-1 position of sn-glycerol 3-phosphate to form 1-acyl-sn-glycerol 3-phosphate (lysophosphatidic acid or LPA). Third, the enzyme 1-acyl-sn-glycerol-3-phosphate acyltransferase converts LPA into phosphatidic acid (PA or 1,2-diacyl-sn-glycerol 3-phosphate) by esterifying an acyl-group to the sn-2 position of the glycerol backbone. PA is then transferred to the inner mitochondrial membrane to continue cardiolipin synthesis. Fourth, magnesium-dependent phosphatidate cytidylyltransferase catalyzes the conversion of PA into CDP-diacylglycerol. Fifth, CDP-diacylglycerol--glycerol-3-phosphate 3-phosphatidyltransferase synthesizes phosphatidylglycerophosphate (PGP). Sixth, phosphatidylglycerophosphatase and protein-tyrosine phosphatase dephosphorylates PGP to form phosphatidylglycerol (PG). Last, cardiolipin synthase catalyzes the synthesis of cardiolipin by transferring a phosphatidyl group from a second CDP-diacylglycerol to PG. It requires a divalent metal cation cofactor.

## Reactions among these elements
1. Dihydroxyacetone phosphate + NADH => Glycerol 3-phosphate + NAD; enzyme: Glycerol-3-phosphate dehydrogenase [NAD(+)], cytoplasmic (Gpd1)
2. Isododecanoyl-CoA + Glycerol 3-phosphate => Coenzyme A + LysoPA(i-12:0/0:0); enzyme: Glycerol-3-phosphate acyltransferase
3. LysoPA(i-12:0/0:0) + Anteisoheneicosanoyl-CoA => PA(i-12:0/a-21:0) + Coenzyme A; enzyme: 1-Acyl-sn-glycerol-3-phosphate acyltransferase epsilon
4. Cytidine triphosphate + PA(i-12:0/a-21:0) => Pyrophosphate + CDP-DG(i-12:0/a-21:0); enzyme: Phosphatidate cytidylyltransferase 2
5. CDP-DG(i-12:0/a-21:0) + Glycerol 3-phosphate => PGP(i-12:0/a-21:0) + Cytidine monophosphate; enzyme: CDP-diacylglycerol--glycerol-3-phosphate 3-phosphatidyltransferase, mitochondrial

## Proteins
Glycerol-3-phosphate dehydrogenase [NAD(+)], cytoplasmic (Gpd1, P13707); Glycerol-3-phosphate dehydrogenase [NAD(+)], cytoplasmic (Gpd1, Q5DTS5); 1-Acyl-sn-glycerol-3-phosphate acyltransferase epsilon (Agpat5, Q9D1E8); 1-acyl-sn-glycerol-3-phosphate acyltransferase epsilon (Agpat5, Q8CGN6); Phosphatidate cytidylyltransferase 2 (Cds2, Q99L43); Phosphatidate cytidylyltransferase 2 (Cds2, Q6NSU1); CDP-diacylglycerol--glycerol-3-phosphate 3-phosphatidyltransferase, mitochondrial (Pgs1, Q8BHF7); CDP-diacylglycerol--glycerol-3-phosphate 3-phosphatidyltransferase, mitochondrial (Pgs1, Q8R4R7); Phosphatidylglycerophosphatase and protein-tyrosine phosphatase 1 (Ptpmt1, Q66GT5); Phosphatidylglycerophosphatase and protein-tyrosine phosphatase 1 (Ptpmt1, Q9D622); Glycerol-3-phosphate acyltransferase; Cardiolipin synthase

## Genes in the diagram
Gpam, Crls1

## Metabolites
Anteisoheneicosanoyl-CoA; CDP-DG(i-12:0/a-21:0); CDP-DG(i-18:0/i-15:0); Coenzyme A; Cytidine monophosphate; Cytidine triphosphate; Dihydroxyacetone phosphate; Glycerol 3-phosphate; Hydrogen Ion; Isododecanoyl-CoA; LysoPA(i-12:0/0:0); NAD; NADH; PA(i-12:0/a-21:0); PG(16:0/16:0); PGP(i-12:0/a-21:0); Phosphate; Pyrophosphate; Water

## References
PMID 3027100, PMID 3755721, PMID 3015943, PMID 1721057, PMID 16682971, PMID 16141072